M_tuberculosis_iNJ661m (ankueken/network_reduction_by_balanced_complexes): Cysteine Metabolism
Organism: an organism or community that the file does not name
9 reactions.
The model file names no subsystems; reactions are grouped by the subsystem or pathway that their identifiers have in BiGG, VMH, KEGG or MetaCyc, so a group may be only a fragment of its pathway.

1. Alanyl aminopeptidase (cys-gly) (AMPTASECG), EC 3.4.11.1, 3.4.11.2, 3.4.11.23
   Cys Gly C5H10N2O3S + H2O => L-Cysteine + Glycine  (cytosol)

2. 3',5'-bisphosphate nucleotidase (BPNT), EC 3.1.3.7, 3.1.3.97
   H2O + Adenosine 3',5'-bisphosphate => AMP C10H12N5O7P + Phosphate  (cytosol)

3. Sulfate adenyltransferase (SADT2), EC 2.7.7.4
   ATP C10H12N5O13P3 + GTP C10H12N5O14P3 + H2O + Sulfate => Adenosine 5'-phosphosulfate + GDP C10H12N5O11P2 + Phosphate + Diphosphate  (cytosol)

4. Adenylyl-sulfate kinase (ADSK), EC 2.7.1.25
   Adenosine 5'-phosphosulfate + ATP C10H12N5O13P3 => ADP C10H12N5O10P2 + H+ + 3'-Phosphoadenylyl sulfate  (cytosol)

5. Cysteine synthase (CYSS), EC 2.5.1.47, 2.5.1.65
   O-Acetyl-L-serine + Hydrogen sulfide => Acetate + L-Cysteine + H+  (cytosol)

6. Serine O-acetyltransferase (SERAT_f), EC 2.3.1.30
   Acetyl-CoA + L-Serine => O-Acetyl-L-serine + Coenzyme A  (cytosol)

7. Serine O-acetyltransferase (SERAT_b), EC 2.3.1.30
   O-Acetyl-L-serine + Coenzyme A => Acetyl-CoA + L-Serine  (cytosol)

8. Sulfite reductase (NADPH2) (SULR_f), EC 1.8.1.2
   3 H2O + Hydrogen sulfide + 3 Nicotinamide adenine dinucleotide phosphate => 5 H+ + 3 Nicotinamide adenine dinucleotide phosphate - reduced + Sulfite  (cytosol)

9. Sulfite reductase (NADPH2) (SULR_b), EC 1.8.1.2
   5 H+ + 3 Nicotinamide adenine dinucleotide phosphate - reduced + Sulfite => 3 H2O + Hydrogen sulfide + 3 Nicotinamide adenine dinucleotide phosphate  (cytosol)